Pathway: Starch and sucrose metabolism - Prochlorococcus sp. MIT 0801
KEGG pathway prm00500
Organism: Prochlorococcus sp. MIT 0801 (Prokaryotes > Bacteria > Cyanobacteriota > Prochlorococcus)
The steps and any description are KEGG's general ones. This genome's genes are matched to them by orthology.
Class: Metabolism > Carbohydrate metabolism

[Glycogen biosynthesis, glucose-1P => glycogen/starch (module M00854, complete in this genome)]
Step 1: D-Glucose 1-phosphate => UDP-glucose. UTP + D-Glucose 1-phosphate <=> Diphosphate + UDP-glucose (R00289, EC 2.7.7.9). Catalysed by UTP---glucose-1-phosphate uridylyltransferase: EW15_0239.
Step 2: UDP-glucose => Amylose. Reaction R00292. No gene is listed for this step.
Step 3: From the substrate of step 1: D-Glucose 1-phosphate => ADP-glucose. ATP + D-Glucose 1-phosphate <=> Diphosphate + ADP-glucose (R00948, EC 2.7.7.27). Catalysed by glucose-1-phosphate adenylyltransferase: EW15_0857.
Step 4: ADP-glucose => Amylose. ADP-glucose + Amylose <=> ADP + Amylose (R02421, EC 2.4.1.21). Catalysed by starch synthase: EW15_0707.
Step 5: Amylose <=> Starch (R02110, EC 2.4.1.18). Catalysed by 1,4-alpha-glucan branching enzyme: EW15_0681; 1,4-alpha-glucan branching enzyme: EW15_1581.

[Glycogen degradation, glycogen => glucose-6P (module M00855, partly present)]
Step 1: Starch => D-Glucose 1-phosphate. Starch + Orthophosphate <=> Amylose + D-Glucose 1-phosphate (R02111, EC 2.4.1.1). Catalysed by glycogen phosphorylase: EW15_2122; 4-alpha-glucanotransferase: EW15_1562.
Step 2: D-Glucose 1-phosphate <=> D-Glucose 6-phosphate (R08639, EC 5.4.2.2). Catalysed by phosphoglucomutase: EW15_0158.

[Further reactions]
* Starch => Maltodextrin. Starch + n H2O <=> (n+1) Maltodextrin (R11261, EC 3.2.1.68). Catalysed by isoamylase: EW15_1806.
* D-Glucose 1-phosphate => CDP-glucose. CTP + D-Glucose 1-phosphate <=> Diphosphate + CDP-glucose (R00956, EC 2.7.7.33). Catalysed by glucose-1-phosphate cytidylyltransferase: EW15_2182.
* D-Glucose => D-Glucose 6-phosphate. ATP + D-Glucose <=> ADP + D-Glucose 6-phosphate (R00299, EC 2.7.1.2). Catalysed by glucokinase: EW15_0693.
* D-Glucose 6-phosphate <=> D-Fructose 6-phosphate (R00771, EC 5.3.1.9). Catalysed by glucose-6-phosphate isomerase: EW15_1009.
* Cellobiose => D-Glucose. Cellobiose + H2O <=> 2 D-Glucose (R00306, EC 3.2.1.21). Catalysed by beta-glucosidase: EW15_0201.
* Cellodextrin => Cellobiose + D-Glucose. Cellodextrin + (n-2) H2O <=> (n-2) D-Glucose + Cellobiose (R02887, EC 3.2.1.21). Catalysed by beta-glucosidase: EW15_0201.
* Maltose => D-Glucose + Amylose. Amylose + n D-Glucose <=> n Maltose (R05196, EC 2.4.1.25). Catalysed by 4-alpha-glucanotransferase: EW15_1562.
* UDP-glucose => Sucrose 6'-phosphate. UDP-glucose + D-Fructose 6-phosphate <=> UDP + Sucrose 6'-phosphate (R00766, EC 2.4.1.14). Catalysed by sucrose-phosphate synthase: EW15_2282.
* D-Fructose => D-Fructose 6-phosphate. ATP + D-Fructose <=> ADP + D-Fructose 6-phosphate (R00760, EC 2.7.1.4). Catalysed by fructokinase: EW15_2149.
* Sucrose <=> D-Fructose + D-Glucose 1-phosphate. Sucrose + Orthophosphate <=> D-Fructose + D-Glucose 1-phosphate (R00803, EC 2.4.1.7). Catalysed by sucrose phosphorylase: EW15_0931.
* beta-D-Glucoside => D-Glucose. beta-D-Glucoside + H2O <=> D-Glucose + ROH (R03527, EC 3.2.1.21). Catalysed by beta-glucosidase: EW15_0201.

[Modules complete in this genome]
* Glycogen biosynthesis, glucose-1P => glycogen/starch (M00854)
